A KEGG organism pathway
Organism: Mycolicibacterium phocaicum (Prokaryotes > Bacteria > Actinomycetota > Mycolicibacterium)
The steps and any description are KEGG's general ones. This genome's genes are matched to them by orthology.

[Reaction sequence 1]
Step 1: D-Fructose 6-phosphate => D-Glucosamine 6-phosphate. L-Glutamine + D-Fructose 6-phosphate <=> L-Glutamate + D-Glucosamine 6-phosphate (R00768, EC 2.6.1.16). Catalysed by glutamine---fructose-6-phosphate transaminase (isomerizing): glmS (MPHO_49690), MPHO_52760.
Step 2: D-Glucosamine 6-phosphate => alpha-D-Glucosamine 1-phosphate. alpha-D-Glucosamine 1-phosphate <=> D-Glucosamine 6-phosphate (R02060, EC 5.4.2.10). Catalysed by phosphoglucosamine mutase: glmM (MPHO_49610).
Step 3: alpha-D-Glucosamine 1-phosphate => N-Acetyl-alpha-D-glucosamine 1-phosphate. Acetyl-CoA + alpha-D-Glucosamine 1-phosphate <=> CoA + N-Acetyl-alpha-D-glucosamine 1-phosphate (R05332, EC 2.3.1.157). Catalysed by bifunctional UDP-N-acetylglucosamine pyrophosphorylase / glucosamine-1-phosphate N-acetyltransferase: glmU (MPHO_27310).
Step 4: N-Acetyl-alpha-D-glucosamine 1-phosphate => UDP-N-acetyl-alpha-D-glucosamine. UTP + N-Acetyl-alpha-D-glucosamine 1-phosphate <=> Diphosphate + UDP-N-acetyl-alpha-D-glucosamine (R00416, EC 2.7.7.23). Catalysed by bifunctional UDP-N-acetylglucosamine pyrophosphorylase / glucosamine-1-phosphate N-acetyltransferase: glmU.
Step 5: UDP-N-acetyl-alpha-D-glucosamine => UDP-N-acetyl-3-(1-carboxyvinyl)-D-glucosamine. Phosphoenolpyruvate + UDP-N-acetyl-alpha-D-glucosamine <=> UDP-N-acetyl-3-(1-carboxyvinyl)-D-glucosamine + Orthophosphate (R00660, EC 2.5.1.7). Catalysed by UDP-N-acetylglucosamine 1-carboxyvinyltransferase: murA (MPHO_22970).
Step 6: UDP-N-acetyl-3-(1-carboxyvinyl)-D-glucosamine => UDP-N-acetylmuramate. UDP-N-acetylmuramate + NAD+ <=> UDP-N-acetyl-3-(1-carboxyvinyl)-D-glucosamine + NADH + H+ (R03191, EC 1.3.1.98). Catalysed by UDP-N-acetylmuramate dehydrogenase: murB (MPHO_46440). Alternatively: UDP-N-acetylmuramate + NADP+ <=> UDP-N-acetyl-3-(1-carboxyvinyl)-D-glucosamine + NADPH + H+ (R03192, EC 1.3.1.98). Catalysed by UDP-N-acetylmuramate dehydrogenase: murB.

[Reaction sequence 2]
Step 1: alpha-D-Glucose => alpha-D-Glucose 6-phosphate. ATP + alpha-D-Glucose <=> ADP + alpha-D-Glucose 6-phosphate (R01786, EC 2.7.1.2). Catalysed by glucokinase: MPHO_48040. Alternatively: Polyphosphate + alpha-D-Glucose <=> Polyphosphate + alpha-D-Glucose 6-phosphate (R02189, EC 2.7.1.63). Catalysed by polyphosphate glucokinase: MPHO_12320.
Step 2: alpha-D-Glucose 6-phosphate => D-Glucose 1-phosphate. D-Glucose 1-phosphate <=> alpha-D-Glucose 6-phosphate (R00959, EC 5.4.2.2). Catalysed by phosphoglucomutase: pgm (MPHO_00320).
Step 3: D-Glucose 1-phosphate => UDP-glucose. UTP + D-Glucose 1-phosphate <=> Diphosphate + UDP-glucose (R00289, EC 2.7.7.9). Catalysed by UTP--glucose-1-phosphate uridylyltransferase: galU (MPHO_27700).

[Reaction sequence 3]
Step 1: D-Glucose 1-phosphate => dTDP-glucose. dTTP + D-Glucose 1-phosphate <=> Diphosphate + dTDP-glucose (R02328, EC 2.7.7.24). Catalysed by glucose-1-phosphate thymidylyltransferase: MPHO_33440.
Step 2: dTDP-glucose => dTDP-4-oxo-6-deoxy-D-glucose. dTDP-glucose <=> dTDP-4-oxo-6-deoxy-D-glucose + H2O (R06513, EC 4.2.1.46). Catalysed by dTDP-glucose 4,6-dehydratase: MPHO_33430.
Step 3: dTDP-4-oxo-6-deoxy-D-glucose <=> dTDP-4-dehydro-beta-L-rhamnose (R06514, EC 5.1.3.13). Catalysed by dTDP-4-dehydrorhamnose 3,5-epimerase/reductase: MPHO_33420.
Step 4: dTDP-4-dehydro-beta-L-rhamnose => dTDP-L-rhamnose. dTDP-L-rhamnose + NADP+ <=> dTDP-4-dehydro-beta-L-rhamnose + NADPH + H+ (R02777, EC 1.1.1.133). Catalysed by dTDP-4-dehydrorhamnose 3,5-epimerase/reductase: MPHO_33420.

[Reaction sequence 4]
Step 1: D-Fructose 6-phosphate <=> D-Mannose 6-phosphate. D-Mannose 6-phosphate <=> D-Fructose 6-phosphate (R00772, EC 5.3.1.8). Catalysed by mannose-6-phosphate isomerase: manA (MPHO_54300).
Step 2: D-Mannose 6-phosphate <=> D-Mannose 1-phosphate (R01818, EC 5.4.2.8). Catalysed by phosphomannomutase: MPHO_53200, manB (MPHO_54280).
Step 3: D-Mannose 1-phosphate => GDP-mannose. GTP + D-Mannose 1-phosphate <=> Diphosphate + GDP-mannose (R00885, EC 2.7.7.13). Catalysed by mannose-1-phosphate guanylyltransferase: MPHO_54210.

[Reaction sequence 5]
Step 1: GDP-mannose => GDP-4-dehydro-6-deoxy-D-mannose. GDP-mannose <=> GDP-4-dehydro-6-deoxy-D-mannose + H2O (R00888, EC 4.2.1.47). Catalysed by GDPmannose 4,6-dehydratase: gmdA (MPHO_33840).
Step 2: GDP-4-dehydro-6-deoxy-D-mannose => GDP-L-fucose. GDP-L-fucose + NADP+ <=> GDP-4-dehydro-6-deoxy-D-mannose + NADPH + H+ (R05692, EC 1.1.1.271). Catalysed by GDP-L-fucose synthase: epiA (MPHO_33830).

[Reaction sequence 6]
Step 1: UDP-glucose => UDP-glucuronate. UDP-glucose + H2O + 2 NAD+ <=> UDP-glucuronate + 2 NADH + 2 H+ (R00286, EC 1.1.1.22). Catalysed by UDPglucose 6-dehydrogenase: MPHO_32200.
Step 2: UDP-glucuronate <=> UDP-D-galacturonate (R01385, EC 5.1.3.6). Catalysed by UDP-glucuronate 4-epimerase: MPHO_13110.

[Reaction sequence 7]
Step 1: UDP-glucose <=> UDP-alpha-D-galactose (R00291, EC 5.1.3.2). Catalysed by UDP-glucose 4-epimerase: MPHO_42270, MPHO_46600.
Step 2: UDP-alpha-D-galactose <=> UDP-alpha-D-galactofuranose (R00505, EC 5.4.99.9). Catalysed by UDP-galactopyranose mutase: glf (MPHO_39400).

[Further reactions]
* UDP-N-acetyl-D-mannosamine => UDP-N-acetyl-D-mannosaminouronate. UDP-N-acetyl-D-mannosamine + 2 NAD+ + H2O <=> UDP-N-acetyl-D-mannosaminouronate + 2 NADH + 2 H+ (R03317, EC 1.1.1.336). Catalysed by UDP-N-acetyl-D-mannosaminuronic acid dehydrogenase: MPHO_53780.
* D-Glucose 1-phosphate => ADP-glucose. ATP + D-Glucose 1-phosphate <=> Diphosphate + ADP-glucose (R00948, EC 2.7.7.27). Catalysed by glucose-1-phosphate adenylyltransferase: glgC_1 (MPHO_24550), glgC_2 (MPHO_39640).
* alpha-D-Glucose 6-phosphate <=> D-Fructose 6-phosphate (R13199, EC 5.3.1.9). Catalysed by glucose-6-phosphate isomerase: pgi (MPHO_28190).
* UDP-L-arabinose <=> UDP-L-arabinofuranose (R09009, EC 5.4.99.9). Catalysed by UDP-galactopyranose mutase: glf.

Name of this pathway: Biosynthesis of nucleotide sugars - Mycolicibacterium phocaicum
KEGG pathway mphu01250
Class: Pathway map

[Modules complete in this genome]
* UDP-Glc biosynthesis, Glc => UDP-Glc (M00549)
* dTDP-L-Rha biosynthesis, Glc-1P => dTDP-L-Rha (M00793)
* UDP-GlcNAc biosynthesis, prokaryotes, Fru-6P => UDP-GlcNAc (M00909)
* UDP-MurNAc biosynthesis, Fru-6P => UDP-MurNAc (M00995)
* GDP-L-Fuc biosynthesis, GDP-Man => GDP-L-Fuc (M01016)
* UDP-GlcA/GalA biosynthesis, UDP-Glc => UDP-GlcA => UDP-GalA (M00999)
* UDP-Galf biosynthesis, UDP-Glc => UDP-Galf (M01004)
* GDP-Man biosynthesis, Fru-6P => GDP-Man (M01000)
